36834.0 (lanl/friendlyNets): Methane metabolism
Organism: Clostridium celatum
4 reactions and 3 genes.
The model file names no subsystems; reactions are grouped by the subsystem or pathway that their identifiers have in BiGG, VMH, KEGG or MetaCyc, so a group may be only a fragment of its pathway.

reaction | equation | compartment | EC | gene rule | PMID
rxn00545_c0: ATP:D-fructose-6-phosphate 1-phosphotransferase | D-fructose-6-phosphate + ATP -> D-fructose-1,6-bisphosphate + ADP + H+ | cytosol | 2.7.1.11 | MCE9656092.1 or MCE9654304.1 | -
rxn00786_c0: D-fructose-1,6-bisphosphate D-glyceraldehyde-3-phosphate-lyase (glycerone-phosphate-forming) | D-fructose-1,6-bisphosphate <-> Glycerone-phosphate + Glyceraldehyde3-phosphate | cytosol | 4.1.2.13 | MCE9654057.1 | -
rxn00430_c0: methanol:NAD+ oxidoreductase | Methanol + NAD -> NADH + Formaldehyde + H+ | cytosol | 1.1.1.244 | - | -
rxn04791_c0: S-(hydroxymethyl)glutathione synthase | Formaldehyde + GSH <-> S-(Hydroxymethyl)glutathione | cytosol | 4.4.1.22 | - | -

Genes: MCE9656092.1, MCE9654304.1, MCE9654057.1